Acyl-CoA hydrolysis in Homo sapiens
Subsystem of blankName (saracardoso/Metabolic_Models), a genome-scale metabolic model of Homo sapiens. It holds 62 reactions and 8 genes.

- H2O + propanoyl-CoA → CoA + H+ + propanoate in the cytosol. MAR00154 (EC 3.1.2.2), encoded by ACOT7 or ACOT2 or ACOT9 or BAAT or ACOT4 or ACOT1 or ACOT6. PMID 11013297, 11013297. Rhea 40104, 40103.
- H2O + lauroyl-CoA → CoA + H+ + lauric acid in the cytosol. MAR00189 (EC 3.1.2.2), encoded by ACOT7 or ACOT2 or BAAT or ACOT4 or ACOT1 or ACOT6. Closed in the default model.
- H2O + tridecanoyl-CoA → CoA + H+ + tridecylic acid in the cytosol. MAR00193 (EC 3.1.2.2), encoded by ACOT7 or ACOT2 or BAAT or ACOT4 or ACOT1 or ACOT6. Closed in the default model.
- H2O + myristoyl-CoA → CoA + H+ + myristic acid in the cytosol. MAR00197 (EC 3.1.2.2), encoded by ACOT7 or ACOT2 or BAAT or ACOT4 or ACOT1 or ACOT6. Closed in the default model.
- (9E)-tetradecenoyl-CoA + H2O → (9E)-tetradecenoic acid + CoA + H+ in the cytosol. MAR00201 (EC 3.1.2.2), encoded by ACOT7 or ACOT2 or BAAT or ACOT4 or ACOT1 or ACOT6. Closed in the default model.
- (7Z)-tetradecenoyl-CoA + H2O → (7Z)-tetradecenoic acid + CoA + H+ in the cytosol. MAR00206 (EC 3.1.2.2), encoded by ACOT7 or ACOT2 or BAAT or ACOT4 or ACOT1 or ACOT6. Closed in the default model.
- 5-tetradecenoyl-CoA + H2O → CoA + H+ + physeteric acid in the cytosol. MAR00210 (EC 3.1.2.2), encoded by ACOT7 or ACOT2 or BAAT or ACOT4 or ACOT1 or ACOT6. Closed in the default model.
- H2O + pentadecanoyl-CoA → CoA + H+ + pentadecylic acid in the cytosol. MAR00214 (EC 3.1.2.2), encoded by ACOT7 or ACOT2 or BAAT or ACOT4 or ACOT1 or ACOT6. Closed in the default model.
- H2O + palmitoyl-CoA → CoA + H+ + palmitate in the cytosol. MAR00223 (EC 3.1.2.2), encoded by ACOT7 or ACOT2 or BAAT or ACOT4 or ACOT1 or ACOT6. KEGG R01274. Closed in the default model.
- H2O + palmitoleoyl-CoA → CoA + H+ + palmitolate in the cytosol. MAR00230 (EC 3.1.2.2), encoded by ACOT7 or ACOT2 or BAAT or ACOT4 or ACOT1 or ACOT6. Closed in the default model.
- 7-hexadecenoyl-CoA + H2O → 7-palmitoleic acid + CoA + H+ in the cytosol. MAR00234 (EC 3.1.2.2), encoded by ACOT7 or ACOT2 or BAAT or ACOT4 or ACOT1 or ACOT6. Closed in the default model.
- H2O + heptadecanoyl-CoA → CoA + H+ + margaric acid in the cytosol. MAR00238 (EC 3.1.2.2), encoded by ACOT7 or ACOT2 or BAAT or ACOT4 or ACOT1 or ACOT6. Closed in the default model.
- (10Z)-heptadecenoyl-CoA + H2O → (10Z)-heptadecenoic acid + CoA + H+ in the cytosol. MAR00242 (EC 3.1.2.2), encoded by ACOT7 or ACOT2 or BAAT or ACOT4 or ACOT1 or ACOT6. Closed in the default model.
- 9-heptadecenoyl-CoA + H2O → 9-heptadecylenic acid + CoA + H+ in the cytosol. MAR00246 (EC 3.1.2.2), encoded by ACOT7 or ACOT2 or BAAT or ACOT4 or ACOT1 or ACOT6. Closed in the default model.
- H2O + stearoyl-CoA → CoA + H+ + stearate in the cytosol. MAR00250 (EC 3.1.2.2), encoded by ACOT7 or ACOT2 or BAAT or ACOT4 or ACOT1 or ACOT6. PMID 10092594, 9153233, 16103133, 16940157, 16103133, 16940157, 10578051, 16103133, 16940157, 16103133, 16940157, 16103133, 16940157, 16940157. KEGG R08174; MetaNetX MNXR99133. Closed in the default model.
- (13Z)-octadecenoyl-CoA + H2O → (13Z)-octadecenoic acid + CoA + H+ in the cytosol. MAR00256 (EC 3.1.2.2), encoded by ACOT7 or ACOT2 or BAAT or ACOT4 or ACOT1 or ACOT6. Closed in the default model.
- cis-vaccenoyl-CoA + H2O → cis-vaccenic acid + CoA + H+ in the cytosol. MAR00260 (EC 3.1.2.2), encoded by ACOT7 or ACOT2 or BAAT or ACOT4 or ACOT1 or ACOT6. Closed in the default model.
- H2O + oleoyl-CoA → CoA + H+ + oleate in the cytosol. MAR00264 (EC 3.1.2.2), encoded by ACOT7 or ACOT2 or BAAT or ACOT4 or ACOT1 or ACOT6. MetaNetX MNXR99134. Closed in the default model.
- (9E)-octadecenoyl-CoA + H2O → CoA + elaidate + H+ in the cytosol. MAR00268 (EC 3.1.2.2), encoded by ACOT7 or ACOT2 or BAAT or ACOT4 or ACOT1 or ACOT6. Closed in the default model.
- (7Z)-octadecenoyl-CoA + H2O → (7Z)-octadecenoic acid + CoA + H+ in the cytosol. MAR00272 (EC 3.1.2.2), encoded by ACOT7 or ACOT2 or BAAT or ACOT4 or ACOT1 or ACOT6. Closed in the default model.
- (6Z,9Z)-octadecadienoyl-CoA + H2O → (6Z,9Z)-octadecadienoic acid + CoA + H+ in the cytosol. MAR00276 (EC 3.1.2.2), encoded by ACOT7 or ACOT2 or BAAT or ACOT4 or ACOT1 or ACOT6. Closed in the default model.
- H2O + nonadecanoyl-CoA → CoA + H+ + nonadecylic acid in the cytosol. MAR00280 (EC 3.1.2.2), encoded by ACOT7 or ACOT2 or BAAT or ACOT4 or ACOT1 or ACOT6. Closed in the default model.
- eicosanoyl-CoA + H2O → CoA + eicosanoate + H+ in the cytosol. MAR00284 (EC 3.1.2.2), encoded by ACOT7 or ACOT2 or BAAT or ACOT4 or ACOT1 or ACOT6. PMID 10092594, 9153233, 16103133, 16940157, 16103133, 16940157, 10578051, 16103133, 16940157, 16103133, 16940157, 16103133, 16940157, 16940157. Rhea 40148, 40147; KEGG R08175; MetaNetX MNXR103462. Closed in the default model.
- (13Z)-eicosenoyl-CoA + H2O → (13Z)-eicosenoic acid + CoA + H+ in the cytosol. MAR00290 (EC 3.1.2.2), encoded by ACOT7 or ACOT2 or BAAT or ACOT4 or ACOT1 or ACOT6. Closed in the default model.
- (11Z)-eicosenoyl-CoA + H2O → cis-gondoic acid + CoA + H+ in the cytosol. MAR00294 (EC 3.1.2.2), encoded by ACOT7 or ACOT2 or BAAT or ACOT4 or ACOT1 or ACOT6. KEGG R08186; MetaNetX MNXR103844. Closed in the default model.
- 9-eicosenoyl-CoA + H2O → 9-eicosenoic acid + CoA + H+ in the cytosol. MAR00298 (EC 3.1.2.2), encoded by ACOT7 or ACOT2 or BAAT or ACOT4 or ACOT1 or ACOT6. Closed in the default model.
- (8Z,11Z)-eicosadienoyl-CoA + H2O → 8,11-eicosadienoic acid + CoA + H+ in the cytosol. MAR00302 (EC 3.1.2.2), encoded by ACOT7 or ACOT2 or BAAT or ACOT4 or ACOT1 or ACOT6. Closed in the default model.
- (5Z,8Z,11Z)-eicosatrienoyl-CoA + H2O → CoA + H+ + mead acid in the cytosol. MAR00306 (EC 3.1.2.2), encoded by ACOT7 or ACOT2 or BAAT or ACOT4 or ACOT1 or ACOT6. Closed in the default model.
- H2O + heneicosanoyl-CoA → CoA + H+ + henicosanoic acid in the cytosol. MAR00310 (EC 3.1.2.2), encoded by ACOT7 or ACOT2 or BAAT or ACOT4 or ACOT1 or ACOT6. Closed in the default model.
- docosanoyl-CoA + H2O → behenic acid + CoA + H+ in the cytosol. MAR00314 (EC 3.1.2.2), encoded by ACOT7 or ACOT2 or BAAT or ACOT4 or ACOT1 or ACOT6. PMID 10092594, 9153233, 16103133, 16940157, 16103133, 16940157, 10578051, 16103133, 16940157, 16103133, 16940157, 16103133, 16940157, 16940157. KEGG R08184; MetaNetX MNXR103463. Closed in the default model.
- (13Z)-docosenoyl-CoA + H2O → cis-erucic acid + CoA + H+ in the cytosol. MAR00320 (EC 3.1.2.2), encoded by ACOT7 or ACOT2 or BAAT or ACOT4 or ACOT1 or ACOT6. KEGG R08187; MetaNetX MNXR103845. Closed in the default model.
- (11Z)-docosenoyl-CoA + H2O → cis-cetoleic acid + CoA + H+ in the cytosol. MAR00324 (EC 3.1.2.2), encoded by ACOT7 or ACOT2 or BAAT or ACOT4 or ACOT1 or ACOT6. Closed in the default model.
- H2O + tricosanoyl-CoA → CoA + H+ + tricosanoic acid in the cytosol. MAR00328 (EC 3.1.2.2), encoded by ACOT7 or ACOT2 or BAAT or ACOT4 or ACOT1 or ACOT6. Closed in the default model.
- H2O + tetracosanoyl-CoA → CoA + H+ + lignocerate in the cytosol. MAR00332 (EC 3.1.2.2), encoded by ACOT7 or ACOT2 or BAAT or ACOT4 or ACOT1 or ACOT6. PMID 10092594, 9153233, 16103133, 16940157, 16103133, 16940157, 10578051, 16103133, 16940157, 16103133, 16940157, 16103133, 16940157, 16940157. KEGG R08185; MetaNetX MNXR103464, MNXR111757. Closed in the default model.
- (15Z)-tetracosenoyl-CoA + H2O → CoA + H+ + nervonic acid in the cytosol. MAR00338 (EC 3.1.2.2), encoded by ACOT7 or ACOT2 or BAAT or ACOT4 or ACOT1 or ACOT6. KEGG R08188; MetaNetX MNXR103843. Closed in the default model.
- H2O + hexacosanoyl-CoA → cerotic acid + CoA + H+ in the cytosol. MAR00342 (EC 3.1.2.2), encoded by ACOT7 or ACOT2 or BAAT or ACOT4 or ACOT1 or ACOT6. Closed in the default model.
- H2O + hexacosenoyl-CoA → CoA + H+ + ximenic acid in the cytosol. MAR00346 (EC 3.1.2.2), encoded by ACOT7 or ACOT2 or BAAT or ACOT4 or ACOT1 or ACOT6. Closed in the default model.
- H2O + linolenoyl-CoA → CoA + H+ + linolenate in the cytosol. MAR00350 (EC 3.1.2.2), encoded by ACOT7 or ACOT2 or BAAT or ACOT4 or ACOT1 or ACOT6. KEGG R08178. Closed in the default model.
- (6Z,9Z,12Z,15Z)-octadecatetraenoyl-CoA + H2O → CoA + H+ + stearidonic acid in the cytosol. MAR00354 (EC 3.1.2.2), encoded by ACOT7 or ACOT2 or BAAT or ACOT4 or ACOT1 or ACOT6. Closed in the default model.
- (8Z,11Z,14Z,17Z)-eicosatetraenoyl-CoA + H2O → CoA + H+ + omega-3-arachidonic acid in the cytosol. MAR00358 (EC 3.1.2.2), encoded by ACOT7 or ACOT2 or BAAT or ACOT4 or ACOT1 or ACOT6. Closed in the default model.
- (5Z,8Z,11Z,14Z,17Z)-eicosapentaenoyl-CoA + H2O → CoA + EPA + H+ in the cytosol. MAR00362 (EC 3.1.2.2), encoded by ACOT7 or ACOT2 or BAAT or ACOT4 or ACOT1 or ACOT6. KEGG R08179. Closed in the default model.
- (7Z,10Z,13Z,16Z,19Z)-docosapentaenoyl-CoA + H2O → CoA + DPA + H+ in the cytosol. MAR00366 (EC 3.1.2.2), encoded by ACOT7 or ACOT2 or BAAT or ACOT4 or ACOT1 or ACOT6. KEGG R08189. Closed in the default model.
- (9Z,12Z,15Z,18Z,21Z)-tetracosapentaenoyl-CoA + H2O → (9Z,12Z,15Z,18Z,21Z)-TPA + CoA + H+ in the cytosol. MAR00370 (EC 3.1.2.2), encoded by ACOT7 or ACOT2 or BAAT or ACOT4 or ACOT1 or ACOT6. Closed in the default model.
- (6Z,9Z,12Z,15Z,18Z,21Z)-tetracosahexaenoyl-CoA + H2O → (6Z,9Z,12Z,15Z,18Z,21Z)-THA + CoA + H+ in the cytosol. MAR00374 (EC 3.1.2.2), encoded by ACOT7 or ACOT2 or BAAT or ACOT4 or ACOT1 or ACOT6. Closed in the default model.
- (4Z,7Z,10Z,13Z,16Z,19Z)-docosahexaenoyl-CoA + H2O → CoA + DHA + H+ in the cytosol. MAR00378 (EC 3.1.2.2), encoded by ACOT7 or ACOT2 or BAAT or ACOT4 or ACOT1 or ACOT6. KEGG R08180. Closed in the default model.
- (11Z,14Z,17Z)-eicosatrienoyl-CoA + H2O → (11Z,14Z,17Z)-eicosatrienoic acid + CoA + H+ in the cytosol. MAR00382 (EC 3.1.2.2), encoded by ACOT7 or ACOT2 or BAAT or ACOT4 or ACOT1 or ACOT6. KEGG R08192. Closed in the default model.
- 13,16,19-docosatrienoyl-CoA + H2O → 13,16,19-docosatrienoic acid + CoA + H+ in the cytosol. MAR00386 (EC 3.1.2.2), encoded by ACOT7 or ACOT2 or BAAT or ACOT4 or ACOT1 or ACOT6. Closed in the default model.
- 10,13,16,19-docosatetraenoyl-CoA + H2O → 10,13,16,19-docosatetraenoic acid + CoA + H+ in the cytosol. MAR00390 (EC 3.1.2.2), encoded by ACOT7 or ACOT2 or BAAT or ACOT4 or ACOT1 or ACOT6. Closed in the default model.
- 12,15,18,21-tetracosatetraenoyl-CoA + H2O → 12,15,18,21-tetracosatetraenoic acid + CoA + H+ in the cytosol. MAR00394 (EC 3.1.2.2), encoded by ACOT7 or ACOT2 or BAAT or ACOT4 or ACOT1 or ACOT6. Closed in the default model.
- H2O + linoleoyl-CoA → CoA + H+ + linoleate in the cytosol. MAR00398 (EC 3.1.2.2), encoded by ACOT7 or ACOT2 or BAAT or ACOT4 or ACOT1 or ACOT6. KEGG R08177. Closed in the default model.
- gamma-linolenoyl-CoA + H2O → CoA + gamma-linolenate + H+ in the cytosol. MAR00402 (EC 3.1.2.2), encoded by ACOT7 or ACOT2 or BAAT or ACOT4 or ACOT1 or ACOT6. KEGG R08181. Closed in the default model.
- dihomo-gamma-linolenoyl-CoA + H2O → CoA + dihomo-gamma-linolenate + H+ in the cytosol. MAR00406 (EC 3.1.2.2), encoded by ACOT7 or ACOT2 or BAAT or ACOT4 or ACOT1 or ACOT6. KEGG R08182. Closed in the default model.
- arachidonyl-CoA + H2O → arachidonate + CoA + H+ in the cytosol. MAR00410 (EC 3.1.2.2), encoded by ACOT7 or ACOT2 or BAAT or ACOT4 or ACOT1 or ACOT6. KEGG R08183. Closed in the default model.
- (7Z,10Z,13Z,16Z)-docosatetraenoyl-CoA + H2O → adrenic acid + CoA + H+ in the cytosol. MAR00414 (EC 3.1.2.2), encoded by ACOT7 or ACOT2 or BAAT or ACOT4 or ACOT1 or ACOT6. KEGG R08191. Closed in the default model.
- (9Z,12Z,15Z,18Z)-tetracosatetraenoyl-CoA + H2O → (9Z,12Z,15Z,18Z)-TTA + CoA + H+ in the cytosol. MAR00418 (EC 3.1.2.2), encoded by ACOT7 or ACOT2 or BAAT or ACOT4 or ACOT1 or ACOT6. Closed in the default model.
- (6Z,9Z,12Z,15Z,18Z)-tetracosapentaenoyl-CoA + H2O → (6Z,9Z,12Z,15Z,18Z)-TPA + CoA + H+ in the cytosol. MAR00422 (EC 3.1.2.2), encoded by ACOT7 or ACOT2 or BAAT or ACOT4 or ACOT1 or ACOT6. Closed in the default model.
- (4Z,7Z,10Z,13Z,16Z)-docosapentaenoyl-CoA + H2O → (4Z,7Z,10Z,13Z,16Z)-DPA + CoA + H+ in the cytosol. MAR00426 (EC 3.1.2.2), encoded by ACOT7 or ACOT2 or BAAT or ACOT4 or ACOT1 or ACOT6. Closed in the default model.
- (11Z,14Z)-eicosadienoyl-CoA + H2O → (11Z,14Z)-eicosadienoic acid + CoA + H+ in the cytosol. MAR00430 (EC 3.1.2.2), encoded by ACOT7 or ACOT2 or BAAT or ACOT4 or ACOT1 or ACOT6. KEGG R08190. Closed in the default model.
- (13Z,16Z)-docosadienoyl-CoA + H2O → (13Z,16Z)-docosadienoic acid + CoA + H+ in the cytosol. MAR00434 (EC 3.1.2.2), encoded by ACOT7 or ACOT2 or BAAT or ACOT4 or ACOT1 or ACOT6. KEGG R08273. Closed in the default model.
- 10,13,16-docosatrienoyl-CoA + H2O → 10,13,16-docosatriynoic acid + CoA + H+ in the cytosol. MAR00438 (EC 3.1.2.2), encoded by ACOT7 or ACOT2 or BAAT or ACOT4 or ACOT1 or ACOT6. Closed in the default model.
- acetyl-CoA + H2O → acetate + CoA + H+ in the peroxisome. MAR03475 (EC 3.1.2.27), encoded by ACOT8. PMID 10092594, 16756494. Rhea 20290, 20289; KEGG R00227; MetaNetX MNXR95363.
- formyl-CoA + H2O → CoA + formate + H+ in the cytosol. MAR03477, no gene assigned. PMID 9166898. Rhea 19742, 19741; KEGG R00521; MetaNetX MNXR99473.